SRR9219824.asm1 (Gibbons-Lab/2021_microbiome_course_data): Fatty acid activation
Organism: an organism or community that the file does not name
7 reactions and 6 genes.
The model file names no subsystems; reactions are grouped by the subsystem or pathway that their identifiers have in BiGG, VMH, KEGG or MetaCyc, so a group may be only a fragment of its pathway.

1. Fatty acid  CoA ligase  hexadecanoate, EC 6.2.1.3
   ATP + CoA + Hexadecanoate (n-C16:0) -> AMP + Palmitoyl-CoA (n-C16:0CoA) + Diphosphate  (cytosol)
   Genes: k141_20_290 or k141_20_352 or k141_27_89 or k141_28_1 or k141_32_98

2. Fatty acid  CoA ligase  hexadecenoate
   ATP + CoA + Hexadecenoate (n-C16:1) -> AMP + Hexadecenoyl-CoA (n-C16:1CoA) + Diphosphate  (cytosol)
   Genes: k141_20_290 or k141_20_352 or k141_27_89 or k141_28_1 or k141_32_98

3. Fatty acid  CoA ligase  octadecanoate, EC 6.2.1.3
   ATP + CoA + Octadecanoate (n-C18:0) -> AMP + Diphosphate + Stearoyl-CoA (n-C18:0CoA)  (cytosol)
   Genes: k141_20_290 or k141_20_352 or k141_27_89 or k141_28_1 or k141_32_98

4. Fatty acid  CoA ligase  octadecenoate
   ATP + CoA + Octadecenoate (n-C18:1) -> AMP + Octadecenoyl-CoA (n-C18:1CoA) + Diphosphate  (cytosol)
   Genes: k141_20_290 or k141_20_352 or k141_27_89 or k141_28_1 or k141_32_98 or k141_43_71

5. Fatty-acid--CoA ligase
   ATP + CoA + Vaccenic acid -> AMP + Diphosphate + Vaccenyl coenzyme A  (cytosol)
   Genes: k141_20_352 or k141_32_98

6. Linoleic acid:CoA ligase (AMP-forming), EC 6.2.1.3
   ATP + CoA + Linoleic acid (all cis C18:2) n-6 -> AMP + Linoleic coenzyme A + Diphosphate  (cytosol)
   Genes: k141_20_290 or k141_20_352 or k141_27_89 or k141_28_1 or k141_32_98

7. Fatty-acid--CoA ligase (octanoate), EC 6.2.1.3
   ATP + CoA + Octanoate (n-C8:0) -> AMP + Octanoyl-CoA (n-C8:0CoA) + Diphosphate  (cytosol)
   Genes: k141_20_290 or k141_20_352 or k141_27_89 or k141_28_1 or k141_32_98

Genes: k141_20_290, k141_20_352, k141_27_89, k141_28_1, k141_32_98, k141_43_71